Unassigned in Escherichia coli KTE129
Subsystem of AGORA2 Escherichia coli KTE129, a genome-scale metabolic model of Escherichia coli KTE129, version 2.01. It holds 5 reactions and 6 genes.

1. Propanoate:CoA ligase (AMP-forming) irreversible (r0318i)
   ATP + H+ + Propionate -> Propinol adenylate + Diphosphate  (cytosol)
   Genes: WIS_RS03075 or WP_000078222.1

2. Propinol Adenylate:Coa Ligase (AMP-Forming) Ec:6.2.1.17 Ec:6.2.1.1 (r0220)
   Propinol adenylate + CoA <-> AMP + H+ + Propanoyl-CoA  (cytosol)
   Genes: WP_000078222.1 or WIS_RS03075

3. ATP:(R)-Glycerate 3-Phosphotransferase Ec:2.7.1.31 (r0339)
   ATP + D-glycerate -> 3-Phospho-D-glycerate + ADP + H+  (cytosol)
   Genes: WIS_RS11850 or WP_001296097.1 or WIS_RS16210

4. Isocitrate:NADP+ Oxidoreductase (Decarboxylating) Ec:1.1.1.42 (r0422)
   Isocitrate + NADP+ <-> oxalatosuccinate(3-) + H+ + NADPH  (cytosol)
   Genes: WIS_RS18840

5. Oxalosuccinate:NADP+ Oxidoreductase (Decarboxylating) Ec:1.1.1.42 (r0082)
   oxalatosuccinate(3-) + H+ -> 2-Oxoglutarate + CO2  (cytosol)
   Genes: WIS_RS18840

Genes: WIS_RS18840, WP_000078222.1, WIS_RS03075, WIS_RS11850, WP_001296097.1, WIS_RS16210